Path2Models BMID000000140455: Fructose and mannose metabolism
Organism: Intrasporangium calvum (strain ATCC 23552 / DSM 43043 / JCM 3097 / NBRC 12989 / 7 KIP)
15 reactions and 21 genes.
The model assigns no subsystems; reactions are grouped by the KEGG pathway of their KEGG reaction, so a group may be only a fragment of its pathway. Arrows are two-way because the pipeline did not curate directions.

1. D-fructose-1,6-bisphosphate D-glyceraldehyde-3-phosphate-lyase (glycerone-phosphate-forming) (MNXR2184_i), EC 4.1.2.13
   D-fructofuranose 1,6-bisphosphate(4-) <-> D-glyceraldehyde 3-phosphate + glycerone phosphate  (intracellular)
   Genes: Intca_3265 or MetaCyc_GH9U_3320_MONOMER

2. D-glyceraldehyde-3-phosphate aldose-ketose-isomerase (MNXR5115_i), EC 5.3.1.1
   glycerone phosphate <-> D-glyceraldehyde 3-phosphate  (intracellular)
   Genes: Intca_1686 or MetaCyc_GH9U_1716_MONOMER

3. D-Fructose 1-phosphate D-glyceraldehyde-3-phosphate-lyase (MNXR2185_i), EC 4.1.2.13
   D-glyceraldehyde + glycerone phosphate <-> D-fructofuranose 1-phosphate(2-)  (intracellular)
   Genes: Intca_3265 or MetaCyc_GH9U_3320_MONOMER

4. Protein-N(pai)-phosphohistidine:sugar N(pai)-phosphotransferase (MNXR59461_i), EC 2.7.1.69
   2 H(+) + Protein histidine + D-fructofuranose 1-phosphate(2-) <-> beta-D-fructofuranose + Protein N(pi)-phospho-L-histidine  (intracellular)
   Genes: Intca_3260

5. D-Mannitol:NAD+ 2-oxidoreductase (MNXR56588_i), EC 1.1.1.11, 1.1.1.67
   H(+) + NADH(2-) + beta-D-fructofuranose <-> D-mannitol + NAD(+)  (intracellular)
   Genes: Intca_2092

6. ATP:D-fructose 6-phosphotransferase (MNXR35952_i), EC 2.7.1.1, 2.7.1.4
   H(+) + ADP + beta-D-fructofuranose 6-phosphate(2-) <-> beta-D-fructofuranose + ATP  (intracellular)
   Genes: Intca_2694

7. ATP:D-fructose 1-phosphotransferase (MNXR20480_i), EC 2.7.1.3
   H(+) + ADP + D-fructofuranose 1-phosphate(2-) <-> beta-D-fructofuranose + ATP  (intracellular)
   Genes: Intca_3260

8. ATP:D-fructose-1-phosphate 6-phosphotransferase (MNXR2301_i), EC 2.7.1.56
   H(+) + D-fructofuranose 1,6-bisphosphate(4-) + ADP <-> ATP + D-fructofuranose 1-phosphate(2-)  (intracellular)
   Genes: Intca_3261 or MetaCyc_GH9U_3316_MONOMER

9. ATP:D-fructose-6-phosphate 1-phosphotransferase (MNXR39694_i), EC 2.7.1.11
   H(+) + D-fructofuranose 1,6-bisphosphate(4-) + ADP <-> ATP + beta-D-fructofuranose 6-phosphate(2-)  (intracellular)
   Genes: Intca_0246 or Intca_2693 or MetaCyc_GH9U_250_MONOMER

10. D-Fructose-1,6-bisphosphate 1-phosphohydrolase (MNXR39683_i), EC 3.1.3.11
   H2O + D-fructofuranose 1,6-bisphosphate(4-) <-> beta-D-fructofuranose 6-phosphate(2-) + phosphate  (intracellular)
   Genes: Intca_2693 or Intca_0246 or MetaCyc_GH9U_2738_MONOMER

11. diphosphate:D-fructose-6-phosphate 1-phosphotransferase (MNXR39690_i), EC 2.7.1.90
   H(+) + D-fructofuranose 1,6-bisphosphate(4-) + phosphate <-> diphosphate(3-) + beta-D-fructofuranose 6-phosphate(2-)  (intracellular)
   Genes: Intca_0246 or Intca_2693 or MetaCyc_GH9U_250_MONOMER

12. D-mannose-6-phosphate aldose-ketose-isomerase (MNXR35641_i), EC 5.3.1.8
   beta-D-fructofuranose 6-phosphate(2-) <-> D-mannopyranose 6-phosphate(2-)  (intracellular)
   Genes: MetaCyc_GH9U_2556_MONOMER or MetaCyc_GH9U_2987_MONOMER or MetaCyc_GH9U_3096_MONOMER

13. D-mannose 6-phosphate 1,6-phosphomutase (MNXR4351_i), EC 5.4.2.8
   alpha-D-mannose 1-phosphate(2-) <-> D-mannopyranose 6-phosphate(2-)  (intracellular)
   Genes: Intca_1224 or Intca_2514 or MetaCyc_GH9U_2558_MONOMER

14. GTP:alpha-D-mannose-1-phosphate guanylyltransferase (MNXR3412_i), EC 2.7.7.13
   H(+) + GTP + alpha-D-mannose 1-phosphate(2-) <-> diphosphate(3-) + GDP-alpha-D-mannose  (intracellular)
   Genes: Intca_1206 or MetaCyc_GH9U_1223_MONOMER

15. GDP:D-mannose-1-phosphate guanylyltransferase (MNXR55693_i), EC 2.7.7.22
   H(+) + GDP-alpha-D-mannose + phosphate <-> H(+) + GDP(2-) + alpha-D-mannose 1-phosphate(2-)  (intracellular)
   Genes: Intca_1206 or MetaCyc_GH9U_1223_MONOMER